Methylglyoxal Metabolism in Ruthenibacterium lactatiformans 585 1
Subsystem of EMBL GEMs Ruthenibacterium lactatiformans 585 1, a genome-scale metabolic model of Ruthenibacterium lactatiformans 585 1. It holds 6 reactions and 8 genes.
The model file names no subsystems; reactions are grouped by the subsystem or pathway that their identifiers have in BiGG, VMH, KEGG or MetaCyc, so a group may be only a fragment of its pathway.

- Dihydroxyacetone phosphate -> Methylglyoxal + Phosphate in the cytosol. Methylglyoxal synthase (EC 4.2.3.3), encoded by mgsA or TQ39_RS09660 (can also be spontaneous).
- H+ + Methylglyoxal + NADPH -> Acetol + NADP+ in the cytosol. Aldose reductase (methylglyoxal) (EC 1.1.1.-), encoded by TQ39_RS02785 or mgrA.
- H+ + Methylglyoxal + NADH -> D-Lactaldehyde + NAD+ in the cytosol. D-Lactaldehyde:NAD+ 1-oxidoreductase (EC 1.1.1.79), encoded by WP_082052355.1.
- H+ + D-Lactaldehyde + NADH <-> (R)-Propane-1,2-diol + NAD+ in the cytosol. Lacaldehyde reductase (R-propane-1,2-diol forming) (EC 1.1.1.77), encoded by fucO.
- Reduced glutathione + Methylglyoxal -> (R)-S-Lactoylglutathione in the cytosol. Lactoylglutathione lyase (EC 4.4.1.5), encoded by TQ39_RS14300.
- H2O + (R)-S-Lactoylglutathione -> Reduced glutathione + H+ + D-Lactate in the cytosol. Hydroxyacylglutathione hydrolase (EC 3.1.2.6), encoded by TQ39_RS07915.